One subsystem of SRR9220139.asm1 (Gibbons-Lab/2021_microbiome_course_data), a genome-scale metabolic model of an organism or community that the file does not name: 12 reactions and 17 genes.
The model file names no subsystems; reactions are grouped by the subsystem or pathway that their identifiers have in BiGG, VMH, KEGG or MetaCyc, so a group may be only a fragment of its pathway.

reaction | equation | compartment | EC | gene rule | PMID
Methylcrotonoyl-CoA carboxylase | 3-Methylbut-2-enoyl-CoA + ATP + Bicarbonate -> 3-Methylglutaconyl-CoA + ADP + H+ + Phosphate | cytosol | 6.4.1.4 | k141_126_19 | -
Methylglutaconyl-CoA hydratase | 3-Methylglutaconyl-CoA + H2O <-> Hydroxymethylglutaryl CoA | cytosol | 4.2.1.18 | k141_124_5 or k141_153_79 | -
MCTC_1 | 3-Methylbut-2-enoyl-CoA + ATP + Bicarbonate -> 3-Methylglutaconyl-CoA + ADP + Phosphate + H+ | cytosol | - | k141_115_61 | -
2-oxoisovalerate dehydrogenase (acylating; 4-methyl-2-oxopentaoate) | 4-Methyl-2-oxopentanoate + Coenzyme A + Nicotinamide adenine dinucleotide <-> CO2 + Isovaleryl-CoA + Nicotinamide adenine dinucleotide - reduced | cytosol | 1.2.1.25 | (k141_140_159 and k141_182_3) or (k141_182_3 and k141_237_22) or (k141_237_21 and k141_237_22) | -
2-oxoisovalerate dehydrogenase (acylating; 3-methyl-2-oxobutanoate) | 3-Methyl-2-oxobutanoate + Coenzyme A + Nicotinamide adenine dinucleotide -> CO2 + Isobutyryl-CoA + Nicotinamide adenine dinucleotide - reduced | cytosol | 1.2.1.25 | (k141_140_159 and k141_182_3) or (k141_182_3 and k141_237_22) or (k141_237_21 and k141_237_22) | -
R02661 | Flavin adenine dinucleotide oxidized + Isobutyryl-CoA <-> 2-Methylprop-2-enoyl-CoA + Flavin adenine dinucleotide reduced | cytosol | - | k141_233_1 | -
3-hydroxyacyl-CoA dehydratase (3-hydroxyisobutyryl-CoA) (mitochondria) | 2-Methylprop-2-enoyl-CoA + H2O -> (S)-3-Hydroxyisobutyryl-CoA | cytosol | 4.2.1.17 | k141_124_5 or k141_153_79 or k141_263_75 | -
2-oxoisovalerate dehydrogenase (acylating; 3-methyl-2-oxopentanoate) | (S)-3-Methyl-2-oxopentanoate + Coenzyme A + Nicotinamide adenine dinucleotide -> 2-Methylbutanoyl-CoA + CO2 + Nicotinamide adenine dinucleotide - reduced | cytosol | 1.2.1.25 | (k141_140_159 and k141_182_3) or (k141_182_3 and k141_237_22) or (k141_237_21 and k141_237_22) | -
2-oxoisovalerate dehydrogenase (acylating; 3-methyl-2-oxopentanoate) | 2-Methylbutanoyl-CoA + Flavin adenine dinucleotide oxidized -> Trans-2-Methylbut-2-enoyl-CoA + Flavin adenine dinucleotide reduced | cytosol | 1.3.99.3 | k141_233_1 | -
2 Methylprop 2 enoyl CoA  2 Methylbut 2 enoyl CoA | Trans-2-Methylbut-2-enoyl-CoA + H2O -> (S)-3-Hydroxy-2-methylbutyryl-CoA | cytosol | 4.2.1.17 | k141_124_5 or k141_153_79 or k141_19_6 or k141_263_75 | -
3 hydroxyacyl CoA dehydrogenase  2 Methylacetoacetyl CoA | (S)-3-Hydroxy-2-methylbutyryl-CoA + Nicotinamide adenine dinucleotide <-> 2-Methyl-3-acetoacetyl-CoA + H+ + Nicotinamide adenine dinucleotide - reduced | cytosol | 1.1.1.178, 1.1.1.35 | k141_115_91 or k141_18_1 or k141_226_52 | -
2-Methylacetyl-CoA thiolase | 2-Methyl-3-acetoacetyl-CoA + Coenzyme A -> Acetyl-CoA + Propanoyl-CoA | cytosol | 2.3.1.16, 2.3.1.9 | k141_115_90 or k141_153_159 or k141_153_35 | -

Genes: k141_233_1, k141_124_5, k141_153_79, k141_263_75, k141_19_6, k141_115_91, k141_18_1, k141_226_52, k141_115_90, k141_153_159, k141_153_35, k141_126_19, k141_115_61, k141_140_159, k141_182_3, k141_237_22, k141_237_21

Subsystem: Valine, leucine and isoleucine degradation